One subsystem of AGORA2 Lactococcus garvieae 8831, a genome-scale metabolic model of Lactococcus garvieae 8831, version 2.01: 91 reactions and 5 genes.
Reactions are grouped by the subsystem they have in other AGORA2 strains.

1. 2-methylpropionyl-ACPmalonyl-[acyl-carrier-protein] C-acyltransferase (decarboxylating), EC 2.3.1.41
   2-methylpropionyl-ACP,isobutyryl-ACP + H+ + Malonyl-[acyl-carrier protein] => 4-methyl-3-oxo-pentanoyl-ACP + acyl carrier protein + CO2  (cytoplasm)
   Genes: LG8831_RS0106520 and LG8831_RS0106500

2. 4-methyl-3-oxo-pentanoyl-ACPNADP+ oxidoreductase, EC 1.1.1.100
   4-methyl-3-oxo-pentanoyl-ACP + H+ + NADPH <=> 4-methyl-3-hydroxy-pentanoyl-ACP + NADP+  (cytoplasm)
   Genes: LG8831_RS0106505 or LG8831_RS0106435

3. 3-methylbutanoyl-ACPmalonyl-[acyl-carrier-protein] C-acyltransferase (decarboxylating), EC 2.3.1.41
   3-methylbutanoyl-ACP,isovaleryl-ACP + H+ + Malonyl-[acyl-carrier protein] => 5-methyl-3-oxo-hexanoyl-ACP + acyl carrier protein + CO2  (cytoplasm)
   Genes: LG8831_RS0106500 and LG8831_RS0106520

4. 5-methyl-3-oxo-hexanoyl-ACPNADP+ oxidoreductase, EC 1.1.1.100
   5-methyl-3-oxo-hexanoyl-ACP + H+ + NADPH <=> 5-methyl-3-hydroxy-hexanoyl-ACP + NADP+  (cytoplasm)
   Genes: LG8831_RS0106505 or LG8831_RS0106435

5. 5-methyl-3-hydroxy-hexanoyl-ACP hydro-lyase, EC 4.2.1.59
   5-methyl-3-hydroxy-hexanoyl-ACP => 5-methyl-trans-hex-2-enoyl-ACP + H2O  (cytoplasm)

6. 5-methyl-trans-hex-2-enoyl-ACPNAD+ oxidoreductase (A-specific), EC 1.3.1.9
   5-methyl-trans-hex-2-enoyl-ACP + H+ + NADH => 5-methyl-hexanoyl-ACP + NAD+  (cytoplasm)
   Genes: LG8831_RS0100270

7. 5-methyl-hexanoyl-ACPmalonyl-[acyl-carrier-protein] C-acyltransferase (decarboxylating), EC 2.3.1.41
   5-methyl-hexanoyl-ACP + H+ + Malonyl-[acyl-carrier protein] => 7-methyl-3-oxo-octanoyl-ACP + acyl carrier protein + CO2  (cytoplasm)
   Genes: LG8831_RS0106520 and LG8831_RS0106500

8. 7-methyl-3-oxo-octanoyl-ACPNADP+ oxidoreductase, EC 1.1.1.100
   7-methyl-3-oxo-octanoyl-ACP + H+ + NADPH <=> 7-methyl-3-hydroxy-octanoyl-ACP + NADP+  (cytoplasm)
   Genes: LG8831_RS0106505 or LG8831_RS0106435

9. 7-methyl-3-hydroxy-octanoyl-ACP hydro-lyase, EC 4.2.1.59
   7-methyl-3-hydroxy-octanoyl-ACP => 7-methyl-trans-oct-2-enoyl-ACP + H2O  (cytoplasm)

10. 7-methyl-trans-oct-2-enoyl-ACPNAD+ oxidoreductase (A-specific), EC 1.3.1.9
   7-methyl-trans-oct-2-enoyl-ACP + H+ + NADH => 7-methyl-octanoyl-ACP + NAD+  (cytoplasm)
   Genes: LG8831_RS0100270

11. 7-methyl-octanoyl-ACPmalonyl-[acyl-carrier-protein] C-acyltransferase (decarboxylating), EC 2.3.1.41
   7-methyl-octanoyl-ACP + H+ + Malonyl-[acyl-carrier protein] => 9-methyl-3-oxo-decanoyl-ACP + acyl carrier protein + CO2  (cytoplasm)
   Genes: LG8831_RS0106500 and LG8831_RS0106520

12. 9-methyl-3-oxo-decanoyl-ACPNADP+ oxidoreductase, EC 1.1.1.100
   9-methyl-3-oxo-decanoyl-ACP + H+ + NADPH <=> 9-methyl-3-hydroxy-decanoyl-ACP + NADP+  (cytoplasm)
   Genes: LG8831_RS0106505 or LG8831_RS0106435

13. 9-methyl-3-hydroxy-decanoyl-ACP hydro-lyase, EC 4.2.1.59
   9-methyl-3-hydroxy-decanoyl-ACP => 9-methyl-trans-dec-2-enoyl-ACP + H2O  (cytoplasm)

14. 9-methyl-trans-dec-2-enoyl-ACPNAD+ oxidoreductase (A-specific), EC 1.3.1.9
   9-methyl-trans-dec-2-enoyl-ACP + H+ + NADH => 9-methyl-decanoyl-ACP + NAD+  (cytoplasm)
   Genes: LG8831_RS0100270

15. 9-methyl-decanoyl-ACPmalonyl-[acyl-carrier-protein] C-acyltransferase (decarboxylating), EC 2.3.1.41
   9-methyl-decanoyl-ACP + H+ + Malonyl-[acyl-carrier protein] => 11-methyl-3-oxo-dodecanoyl-ACP + acyl carrier protein + CO2  (cytoplasm)
   Genes: LG8831_RS0106520 and LG8831_RS0106500

16. 11-methyl-3-oxo-dodecanoyl-ACPNADP+ oxidoreductase, EC 1.1.1.100
   11-methyl-3-oxo-dodecanoyl-ACP + H+ + NADPH <=> 11-methyl-3-hydroxy-dodecanoyl-ACP + NADP+  (cytoplasm)
   Genes: LG8831_RS0106505 or LG8831_RS0106435

17. 11-methyl-3-hydroxy-dodecanoyl-ACP hydro-lyase, EC 4.2.1.59
   11-methyl-3-hydroxy-dodecanoyl-ACP => 11-methyl-trans-dodec-2-enoyl-ACP + H2O  (cytoplasm)

18. 11-methyl-trans-dodec-2-enoyl-ACPNAD+ oxidoreductase (A-specific), EC 1.3.1.9
   11-methyl-trans-dodec-2-enoyl-ACP + H+ + NADH => 11-methyl-dodecanoyl-ACP + NAD+  (cytoplasm)
   Genes: LG8831_RS0100270

19. 11-methyl-dodecanoyl-ACPmalonyl-[acyl-carrier-protein] C-acyltransferase (decarboxylating), EC 2.3.1.41
   11-methyl-dodecanoyl-ACP + H+ + Malonyl-[acyl-carrier protein] => 13-methyl-3-oxo-tetra-decanoyl-ACP + acyl carrier protein + CO2  (cytoplasm)
   Genes: LG8831_RS0106520 and LG8831_RS0106500

20. 13-methyl-3-oxo-tetra-decanoyl-ACPNADP+ oxidoreductase, EC 1.1.1.100
   13-methyl-3-oxo-tetra-decanoyl-ACP + H+ + NADPH <=> 13-methyl-3-hydroxy-tetra-decanoyl-ACP + NADP+  (cytoplasm)
   Genes: LG8831_RS0106505 or LG8831_RS0106435

21. 13-methyl-3-hydroxy-tetra-decanoyl-ACP hydro-lyase, EC 4.2.1.59
   13-methyl-3-hydroxy-tetra-decanoyl-ACP => 13-methyl-trans-tetra-dec-2-enoyl-ACP + H2O  (cytoplasm)

22. 13-methyl-trans-tetra-dec-2-enoyl-ACPNAD+ oxidoreductase (A-specific), EC 1.3.1.9
   13-methyl-trans-tetra-dec-2-enoyl-ACP + H+ + NADH => 13-methyl-tetra-decanoyl-ACP + NAD+  (cytoplasm)
   Genes: LG8831_RS0100270

23. 13-methyl-tetra-decanoyl-ACPmalonyl-[acyl-carrier-protein] C-acyltransferase (decarboxylating), EC 2.3.1.41
   13-methyl-tetra-decanoyl-ACP + H+ + Malonyl-[acyl-carrier protein] => 15-methyl-3-oxo-hexa-decanoyl-ACP + acyl carrier protein + CO2  (cytoplasm)
   Genes: LG8831_RS0106520 and LG8831_RS0106500

24. 15-methyl-3-oxo-hexa-decanoyl-ACPNADP+ oxidoreductase, EC 1.1.1.100
   15-methyl-3-oxo-hexa-decanoyl-ACP + H+ + NADPH <=> 15-methyl-3-hydroxy-hexa-decanoyl-ACP + NADP+  (cytoplasm)
   Genes: LG8831_RS0106505 or LG8831_RS0106435

25. 15-methyl-3-hydroxy-hexa-decanoyl-ACP hydro-lyase, EC 4.2.1.59
   15-methyl-3-hydroxy-hexa-decanoyl-ACP => 15-methyl-trans-hexa-dec-2-enoyl-ACP + H2O  (cytoplasm)

26. 15-methyl-trans-hexa-dec-2-enoyl-ACPNAD+ oxidoreductase (A-specific), EC 1.3.1.9
   15-methyl-trans-hexa-dec-2-enoyl-ACP + H+ + NADH => 15-methyl-hexa-decanoyl-ACP + NAD+  (cytoplasm)
   Genes: LG8831_RS0100270

27. 4-methyl-3-oxo-hexanoyl-ACPmalonyl-[acyl-carrier-protein] C-acyltransferase (decarboxylating), EC 2.3.1.41
   2-methylbutanoyl-ACP,2-methylbutyryl-ACP + H+ + Malonyl-[acyl-carrier protein] => 4-methyl-3-oxo-hexanoyl-ACP + acyl carrier protein + CO2  (cytoplasm)
   Genes: LG8831_RS0106500 and LG8831_RS0106520

28. 4-methyl-3-oxo-hexanoyl-ACPNADP+ oxidoreductase, EC 1.1.1.100
   4-methyl-3-oxo-hexanoyl-ACP + H+ + NADPH <=> 4-methyl-3-hydroxy-hexanoyl-ACP + NADP+  (cytoplasm)
   Genes: LG8831_RS0106435 or LG8831_RS0106505

29. 4-methyl-3-hydroxy-hexanoyl-ACP hydro-lyase, EC 4.2.1.59
   4-methyl-3-hydroxy-hexanoyl-ACP => 4-methyl-trans-hex-2-enoyl-ACP + H2O  (cytoplasm)

30. 4-methyl-trans-hex-2-enoyl-ACPNAD+ oxidoreductase (A-specific), EC 1.3.1.9
   4-methyl-trans-hex-2-enoyl-ACP + H+ + NADH => 4-methyl-hexanoyl-ACP + NAD+  (cytoplasm)
   Genes: LG8831_RS0100270

31. 4-methyl-hexanoyl-ACPmalonyl-[acyl-carrier-protein] C-acyltransferase (decarboxylating), EC 2.3.1.41
   4-methyl-hexanoyl-ACP + H+ + Malonyl-[acyl-carrier protein] => 6-methyl-3-oxo-octanoyl-ACP + acyl carrier protein + CO2  (cytoplasm)
   Genes: LG8831_RS0106500 and LG8831_RS0106520

32. 6-methyl-3-oxo-octanoyl-ACPNADP+ oxidoreductase, EC 1.1.1.100
   6-methyl-3-oxo-octanoyl-ACP + H+ + NADPH <=> 6-methyl-3-hydroxy-octanoyl-ACP + NADP+  (cytoplasm)
   Genes: LG8831_RS0106505 or LG8831_RS0106435

33. 6-methyl-3-hydroxy-octanoyl-ACP hydro-lyase, EC 4.2.1.59
   6-methyl-3-hydroxy-octanoyl-ACP => 6-methyl-trans-oct-2-enoyl-ACP + H2O  (cytoplasm)

34. 6-methyl-trans-oct-2-enoyl-ACPNAD+ oxidoreductase (A-specific), EC 1.3.1.9
   6-methyl-trans-oct-2-enoyl-ACP + H+ + NADH => 6-methyl-octanoyl-ACP + NAD+  (cytoplasm)
   Genes: LG8831_RS0100270

35. 6-methyl-octanoyl-ACPmalonyl-[acyl-carrier-protein] C-acyltransferase (decarboxylating), EC 2.3.1.41
   6-methyl-octanoyl-ACP + H+ + Malonyl-[acyl-carrier protein] => 8-methyl-3-oxo-decanoyl-ACP + acyl carrier protein + CO2  (cytoplasm)
   Genes: LG8831_RS0106520 and LG8831_RS0106500

36. 8-methyl-3-oxo-decanoyl-ACPNADP+ oxidoreductase, EC 1.1.1.100
   8-methyl-3-oxo-decanoyl-ACP + H+ + NADPH <=> 8-methyl-3-hydroxy-decanoyl-ACP + NADP+  (cytoplasm)
   Genes: LG8831_RS0106435 or LG8831_RS0106505

37. 8-methyl-3-hydroxy-decanoyl-ACP hydro-lyase, EC 4.2.1.59
   8-methyl-3-hydroxy-decanoyl-ACP => 8-methyl-trans-dec-2-enoyl-ACP + H2O  (cytoplasm)

38. 8-methyl-trans-dec-2-enoyl-ACPNAD+ oxidoreductase (A-specific), EC 1.3.1.9
   8-methyl-trans-dec-2-enoyl-ACP + H+ + NADH => 8-methyl-decanoyl-ACP + NAD+  (cytoplasm)
   Genes: LG8831_RS0100270

39. 8-methyl-decanoyl-ACPmalonyl-[acyl-carrier-protein] C-acyltransferase (decarboxylating), EC 2.3.1.41
   8-methyl-decanoyl-ACP + H+ + Malonyl-[acyl-carrier protein] => 10-methyl-3-oxo-dodecanoyl-ACP + acyl carrier protein + CO2  (cytoplasm)
   Genes: LG8831_RS0106500 and LG8831_RS0106520

40. 10-methyl-3-oxo-dodecanoyl-ACPNADP+ oxidoreductase, EC 1.1.1.100
   10-methyl-3-oxo-dodecanoyl-ACP + H+ + NADPH <=> 10-methyl-3-hydroxy-dodecanoyl-ACP + NADP+  (cytoplasm)
   Genes: LG8831_RS0106505 or LG8831_RS0106435

41. 10-methyl-3-hydroxy-dodecanoyl-ACP hydro-lyase, EC 4.2.1.59
   10-methyl-3-hydroxy-dodecanoyl-ACP => 10-methyl-trans-dodec-2-enoyl-ACP + H2O  (cytoplasm)

42. 10-methyl-trans-dodec-2-enoyl-ACPNAD+ oxidoreductase (A-specific), EC 1.3.1.9
   10-methyl-trans-dodec-2-enoyl-ACP + H+ + NADH => 10-methyl-dodecanoyl-ACP + NAD+  (cytoplasm)
   Genes: LG8831_RS0100270

43. 10-methyl-dodecanoyl-ACPmalonyl-[acyl-carrier-protein] C-acyltransferase (decarboxylating), EC 2.3.1.41
   10-methyl-dodecanoyl-ACP + H+ + Malonyl-[acyl-carrier protein] => 12-methyl-3-oxo-tetra-decanoyl-ACP + acyl carrier protein + CO2  (cytoplasm)
   Genes: LG8831_RS0106520 and LG8831_RS0106500

44. 12-methyl-3-oxo-tetra-decanoyl-ACPNADP+ oxidoreductase, EC 1.1.1.100
   12-methyl-3-oxo-tetra-decanoyl-ACP + H+ + NADPH <=> 12-methyl-3-hydroxy-tetra-decanoyl-ACP + NADP+  (cytoplasm)
   Genes: LG8831_RS0106505 or LG8831_RS0106435

45. 12-methyl-3-hydroxy-tetra-decanoyl-ACP hydro-lyase, EC 4.2.1.59
   12-methyl-3-hydroxy-tetra-decanoyl-ACP => 12-methyl-trans-tetra-dec-2-enoyl-ACP + H2O  (cytoplasm)

46. 12-methyl-trans-tetra-dec-2-enoyl-ACPNAD+ oxidoreductase (A-specific), EC 1.3.1.9
   12-methyl-trans-tetra-dec-2-enoyl-ACP + H+ + NADH => 12-methyl-tetra-decanoyl-ACP + NAD+  (cytoplasm)
   Genes: LG8831_RS0100270

47. 12-methyl-tetra-decanoyl-ACPmalonyl-[acyl-carrier-protein] C-acyltransferase (decarboxylating), EC 2.3.1.41
   12-methyl-tetra-decanoyl-ACP + H+ + Malonyl-[acyl-carrier protein] => 14-methyl-3-oxo-hexa-decanoyl-ACP + acyl carrier protein + CO2  (cytoplasm)
   Genes: LG8831_RS0106500 and LG8831_RS0106520

48. 14-methyl-3-oxo-hexa-decanoyl-ACPNADP+ oxidoreductase, EC 1.1.1.100
   14-methyl-3-oxo-hexa-decanoyl-ACP + H+ + NADPH <=> 14-methyl-3-hydroxy-hexa-decanoyl-ACP + NADP+  (cytoplasm)
   Genes: LG8831_RS0106505 or LG8831_RS0106435

49. 14-methyl-3-hydroxy-hexa-decanoyl-ACP hydro-lyase, EC 4.2.1.59
   14-methyl-3-hydroxy-hexa-decanoyl-ACP => 14-methyl-trans-hexa-dec-2-enoyl-ACP + H2O  (cytoplasm)

50. 14-methyl-trans-hexa-dec-2-enoyl-ACPNAD+ oxidoreductase (A-specific), EC 1.3.1.9
   14-methyl-trans-hexa-dec-2-enoyl-ACP + H+ + NADH => 14-methyl-hexa-decanoyl-ACP + NAD+  (cytoplasm)
   Genes: LG8831_RS0100270

51. enoyl-[acyl-carrier-protein] reductase (NADH) (n-C10:0), EC 1.3.1.9
   H+ + NADH + trans-Dec-2-enoyl-[acyl-carrier protein] => Decanoyl-ACP (n-C10:0ACP) + NAD+  (cytoplasm)
   Genes: LG8831_RS0100270

52. 3-oxoacyl-[acyl-carrier-protein] synthase (n-C12:0), EC 2.3.1.41
   Decanoyl-ACP (n-C10:0ACP) + H+ + Malonyl-[acyl-carrier protein] => 3-Oxododecanoyl-[acyl-carrier protein] + acyl carrier protein + CO2  (cytoplasm)
   Genes: LG8831_RS0106520 and LG8831_RS0106500

53. 3-oxoacyl-[acyl-carrier-protein] reductase (n-C12:0), EC 1.1.1.100
   3-Oxododecanoyl-[acyl-carrier protein] + H+ + NADPH <=> (R)-3-Hydroxydodecanoyl-[acyl-carrier protein] + NADP+  (cytoplasm)
   Genes: LG8831_RS0106435 or LG8831_RS0106505

54. 10-methyl-trans-undec-2-enoyl-ACPNAD+ oxidoreductase (A-specific), EC 1.3.1.9
   10-methyl-trans-undec-2-enoyl-ACP + H+ + NADH => 10-methyl-undecanoyl-ACP + NAD+  (cytoplasm)
   Genes: LG8831_RS0100270

55. 10-methyl-undecanoyl-ACPmalonyl-[acyl-carrier-protein] C-acyltransferase (decarboxylating), EC 2.3.1.41
   10-methyl-undecanoyl-ACP + H+ + Malonyl-[acyl-carrier protein] => 12-methyl-3-oxo-tridecanoyl-ACP + acyl carrier protein + CO2  (cytoplasm)
   Genes: LG8831_RS0106520 and LG8831_RS0106500

56. 12-methyl-3-oxo-tridecanoyl-ACPNADP+ oxidoreductase, EC 1.1.1.100
   12-methyl-3-oxo-tridecanoyl-ACP + H+ + NADPH <=> 12-methyl-3-hydroxy-tridecanoyl-ACP + NADP+  (cytoplasm)
   Genes: LG8831_RS0106435 or LG8831_RS0106505

57. enoyl-[acyl-carrier-protein] reductase (NADH) (n-C12:0), EC 1.3.1.9
   H+ + NADH + trans-Dodec-2-enoyl-[acyl-carrier protein] => Dodecanoyl-ACP (n-C12:0ACP) + NAD+  (cytoplasm)
   Genes: LG8831_RS0100270

58. 3-oxoacyl-[acyl-carrier-protein] synthase (n-C14:0), EC 2.3.1.41
   Dodecanoyl-ACP (n-C12:0ACP) + H+ + Malonyl-[acyl-carrier protein] => 3-Oxotetradecanoyl-[acyl-carrier protein] + acyl carrier protein + CO2  (cytoplasm)
   Genes: LG8831_RS0106500 and LG8831_RS0106520

59. 3-oxoacyl-[acyl-carrier-protein] reductase (n-C14:0), EC 1.1.1.100
   3-Oxotetradecanoyl-[acyl-carrier protein] + H+ + NADPH <=> (R)-3-Hydroxytetradecanoyl-[acyl-carrier protein] + NADP+  (cytoplasm)
   Genes: LG8831_RS0106505 or LG8831_RS0106435

60. 12-methyl-trans-tridec-2-enoyl-ACPNAD+ oxidoreductase (A-specific), EC 1.3.1.9
   12-methyl-trans-tridec-2-enoyl-ACP + H+ + NADH => 12-methyl-tridecanoyl-ACP + NAD+  (cytoplasm)
   Genes: LG8831_RS0100270

61. 12-methyl-tridecanoyl-ACPmalonyl-[acyl-carrier-protein] C-acyltransferase (decarboxylating), EC 2.3.1.41
   12-methyl-tridecanoyl-ACP + H+ + Malonyl-[acyl-carrier protein] => 14-methyl-3-oxo-pentadecanoyl-ACP + acyl carrier protein + CO2  (cytoplasm)
   Genes: LG8831_RS0106520 and LG8831_RS0106500

62. 14-methyl-3-oxo-pentadecanoyl-ACPNADP+ oxidoreductase, EC 1.1.1.100
   14-methyl-3-oxo-pentadecanoyl-ACP + H+ + NADPH <=> 14-methyl-3-hydroxy-pentadecanoyl-ACP + NADP+  (cytoplasm)
   Genes: LG8831_RS0106435 or LG8831_RS0106505

63. enoyl-[acyl-carrier-protein] reductase (NADH) (n-C14:0), EC 1.3.1.9
   H+ + NADH + trans-Tetradec-2-enoyl-[acyl-carrier protein] => Myristoyl-ACP (n-C14:0ACP) + NAD+  (cytoplasm)
   Genes: LG8831_RS0100270

64. 3-oxoacyl-[acyl-carrier-protein] synthase (n-C16:0), EC 2.3.1.41
   H+ + Malonyl-[acyl-carrier protein] + Myristoyl-ACP (n-C14:0ACP) => 3-Oxohexadecanoyl-[acyl-carrier protein] + acyl carrier protein + CO2  (cytoplasm)
   Genes: LG8831_RS0106500 and LG8831_RS0106520

65. 3-oxoacyl-[acyl-carrier-protein] reductase (n-C16:0), EC 1.1.1.100
   3-Oxohexadecanoyl-[acyl-carrier protein] + H+ + NADPH <=> R-3-hydroxypalmitoyl-[acyl-carrier protein] + NADP+  (cytoplasm)
   Genes: LG8831_RS0106435 or LG8831_RS0106505

66. 14-methyl-trans-pentadec-2-enoyl-ACPNAD+ oxidoreductase (A-specific), EC 1.3.1.9
   14-methyl-trans-pentadec-2-enoyl-ACP + H+ + NADH => 14-methyl-pentadecanoyl-ACP + NAD+  (cytoplasm)
   Genes: LG8831_RS0100270

67. enoyl-[acyl-carrier-protein] reductase (NADH) (n-C16:0), EC 1.3.1.9
   H+ + NADH + trans-Hexadec-2-enoyl-[acyl-carrier protein] => NAD+ + Palmitoyl-ACP (n-C16:0ACP)  (cytoplasm)
   Genes: LG8831_RS0100270

68. 3-oxoacyl-[acyl-carrier-protein] synthase (n-C18:0), EC 2.3.1.41
   H+ + Malonyl-[acyl-carrier protein] + Palmitoyl-ACP (n-C16:0ACP) => 3-Oxooctadecanoyl-[acyl-carrier protein] + acyl carrier protein + CO2  (cytoplasm)
   Genes: LG8831_RS0106500 and LG8831_RS0106520

69. 3-oxoacyl-[acyl-carrier-protein] reductase (n-C18:0), EC 1.1.1.100
   3-Oxooctadecanoyl-[acyl-carrier protein] + H+ + NADPH <=> (R)-3-Hydroxyoctadecanoyl-[acyl-carrier protein] + NADP+  (cytoplasm)
   Genes: LG8831_RS0106435 or LG8831_RS0106505

70. enoyl-[acyl-carrier-protein] reductase (NADH) (n-C18:0), EC 1.3.1.9
   H+ + NADH + trans-octadec-2-enoyl-[acyl-carrier protein] => NAD+ + Octadecanoyl-ACP (n-C18:0ACP)  (cytoplasm)
   Genes: LG8831_RS0100270

71. enoyl-[acyl-carrier-protein] reductase (NADH) (n-C4:0), EC 1.3.1.9
   But-2-enoyl-[acyl-carrier protein] + H+ + NADH => Butyryl-ACP (n-C4:0ACP) + NAD+  (cytoplasm)
   Genes: LG8831_RS0100270

72. 3-oxoacyl-[acyl-carrier-protein] synthase (n-C6:0), EC 2.3.1.41
   Butyryl-ACP (n-C4:0ACP) + H+ + Malonyl-[acyl-carrier protein] => 3-Oxohexanoyl-[acyl-carrier protein] + acyl carrier protein + CO2  (cytoplasm)
   Genes: LG8831_RS0106520 and LG8831_RS0106500

73. 3-oxoacyl-[acyl-carrier-protein] reductase (n-C6:0), EC 1.1.1.100
   3-Oxohexanoyl-[acyl-carrier protein] + H+ + NADPH <=> (R)-3-Hydroxyhexanoyl-[acyl-carrier protein] + NADP+  (cytoplasm)
   Genes: LG8831_RS0106505 or LG8831_RS0106435

74. 4-methyl-trans-pent-2-enoyl-ACPNAD+ oxidoreductase (A-specific), EC 1.3.1.9
   4-methyl-trans-pent-2-enoyl-ACP + H+ + NADH => 4-methyl-pentanoyl-ACP + NAD+  (cytoplasm)
   Genes: LG8831_RS0100270

75. 4-methyl-pentanoyl-ACPmalonyl-[acyl-carrier-protein] C-acyltransferase (decarboxylating), EC 2.3.1.41
   4-methyl-pentanoyl-ACP + H+ + Malonyl-[acyl-carrier protein] => 6-methyl-3-oxo-heptanoyl-ACP + acyl carrier protein + CO2  (cytoplasm)
   Genes: LG8831_RS0106520 and LG8831_RS0106500

76. 6-methyl-3-oxo-heptanoyl-ACPNADP+ oxidoreductase, EC 1.1.1.100
   6-methyl-3-oxo-heptanoyl-ACP + H+ + NADPH <=> 6-methyl-3-hydroxy-heptanoyl-ACP + NADP+  (cytoplasm)
   Genes: LG8831_RS0106435 or LG8831_RS0106505

77. enoyl-[acyl-carrier-protein] reductase (NADH) (n-C6:0), EC 1.3.1.9
   H+ + NADH + trans-Hex-2-enoyl-[acyl-carrier protein] => Hexanoyl-ACP (n-C6:0ACP) + NAD+  (cytoplasm)
   Genes: LG8831_RS0100270

78. 3-oxoacyl-[acyl-carrier-protein] synthase (n-C8:0), EC 2.3.1.41
   H+ + Hexanoyl-ACP (n-C6:0ACP) + Malonyl-[acyl-carrier protein] => 3-Oxooctanoyl-[acyl-carrier protein] + acyl carrier protein + CO2  (cytoplasm)
   Genes: LG8831_RS0106500 and LG8831_RS0106520

79. 3-oxoacyl-[acyl-carrier-protein] reductase (n-C8:0), EC 1.1.1.100
   3-Oxooctanoyl-[acyl-carrier protein] + H+ + NADPH <=> (R)-3-Hydroxyoctanoyl-[acyl-carrier protein] + NADP+  (cytoplasm)
   Genes: LG8831_RS0106505 or LG8831_RS0106435

80. 6-methyl-trans-hept-2-enoyl-ACPNAD+ oxidoreductase (A-specific), EC 1.3.1.9
   6-methyl-trans-hept-2-enoyl-ACP + H+ + NADH => 6-methyl-heptanoyl-ACP + NAD+  (cytoplasm)
   Genes: LG8831_RS0100270

81. 6-methyl-heptanoyl-ACPmalonyl-[acyl-carrier-protein] C-acyltransferase (decarboxylating), EC 2.3.1.41
   6-methyl-heptanoyl-ACP + H+ + Malonyl-[acyl-carrier protein] => 8-methyl-3-oxo-nonanoyl-ACP + acyl carrier protein + CO2  (cytoplasm)
   Genes: LG8831_RS0106500 and LG8831_RS0106520

82. 8-methyl-3-oxo-nonanoyl-ACPNADP+ oxidoreductase, EC 1.1.1.100
   8-methyl-3-oxo-nonanoyl-ACP + H+ + NADPH <=> 8-methyl-3-hydroxy-nonanoyl-ACP + NADP+  (cytoplasm)
   Genes: LG8831_RS0106505 or LG8831_RS0106435

83. enoyl-[acyl-carrier-protein] reductase (NADH) (n-C8:0), EC 1.3.1.9
   H+ + NADH + trans-Oct-2-enoyl-[acyl-carrier protein] => NAD+ + Octanoyl-ACP (n-C8:0ACP)  (cytoplasm)
   Genes: LG8831_RS0100270

84. 3-oxoacyl-[acyl-carrier-protein] synthase (n-C10:0), EC 2.3.1.41
   H+ + Malonyl-[acyl-carrier protein] + Octanoyl-ACP (n-C8:0ACP) => 3-Oxodecanoyl-[acyl-carrier protein] + acyl carrier protein + CO2  (cytoplasm)
   Genes: LG8831_RS0106520 and LG8831_RS0106500

85. 3-oxoacyl-[acyl-carrier-protein] reductase (n-C10:0), EC 1.1.1.100
   3-Oxodecanoyl-[acyl-carrier protein] + H+ + NADPH <=> (R)-3-Hydroxydecanoyl-[acyl-carrier protein] + NADP+  (cytoplasm)
   Genes: LG8831_RS0106435 or LG8831_RS0106505

86. 8-methyl-trans-non-2-enoyl-ACPNAD+ oxidoreductase (A-specific), EC 1.3.1.9
   8-methyl-trans-non-2-enoyl-ACP + H+ + NADH => 8-methyl-nonanoyl-ACP + NAD+  (cytoplasm)
   Genes: LG8831_RS0100270

87. 8-methyl-nonanoyl-ACPmalonyl-[acyl-carrier-protein] C-acyltransferase (decarboxylating), EC 2.3.1.41
   8-methyl-nonanoyl-ACP + H+ + Malonyl-[acyl-carrier protein] => 10-methyl-3-oxo-undecanoyl-ACP + acyl carrier protein + CO2  (cytoplasm)
   Genes: LG8831_RS0106500 and LG8831_RS0106520

88. 10-methyl-3-oxo-undecanoyl-ACPNADP+ oxidoreductase, EC 1.1.1.100
   10-methyl-3-oxo-undecanoyl-ACP + H+ + NADPH <=> 10-methyl-3-hydroxy-undecanoyl-ACP + NADP+  (cytoplasm)
   Genes: LG8831_RS0106435 or LG8831_RS0106505

89. beta-ketoacyl-ACP synthase, EC 2.3.1.41
   Acetyl-ACP + H+ + Malonyl-[acyl-carrier protein] => acyl carrier protein + Acetoacetyl-ACP + CO2  (cytoplasm)
   Genes: LG8831_RS0106520 and LG8831_RS0106500

90. 3-oxoacyl-[acyl-carrier-protein] reductase (n-C4:0), EC 1.1.1.100
   Acetoacetyl-ACP + H+ + NADPH <=> (3R)-3-Hydroxyacyl-[acyl-carrier protein] + NADP+  (cytoplasm)
   Genes: LG8831_RS0106435 or LG8831_RS0106505

91. Fatty acid biosynthesis (n-C18:0)
   Acetoacetyl-ACP + 23 H+ + 7 Malonyl-[acyl-carrier protein] + 16 NADPH => 7 acyl carrier protein + 7 CO2 + 8 H2O + 16 NADP+ + Octadecanoyl-ACP (n-C18:0ACP)  (cytoplasm)

Genes: LG8831_RS0106435, LG8831_RS0106505, LG8831_RS0106520, LG8831_RS0106500, LG8831_RS0100270

Subsystem: Fatty acid synthesis